Biosynthesis of ansamycins in Streptococcus thermophilus JIM 8232
Subsystem of Path2Models BMID000000142727, a genome-scale metabolic model of Streptococcus thermophilus JIM 8232. It holds 1 reaction and 1 gene.
The model assigns no subsystems; reactions are grouped by the KEGG pathway of their KEGG reaction, so a group may be only a fragment of its pathway. Arrows are two-way because the pipeline did not curate directions.

1. sedoheptulose-7-phosphate:D-glyceraldehyde-3-phosphate glycolaldehydetransferase, EC 2.2.1.-, 2.2.1.1
   sedoheptulose 7-phosphate(2-) + 1-deoxy-1-imino-D-erythrose 4-phosphate <=> 3-amino-3-deoxy-D-fructose 6-phosphate + D-ribose 5-phosphate  (intracellular)
   Genes: STH8232_0406